Butanoate metabolism in Ruminococcus champanellensis (metagenomic species pangenome msp_0367)
Subsystem of Gut microbiome atlas model msp_0367, a genome-scale metabolic model of Ruminococcus champanellensis (metagenomic species pangenome msp_0367). It holds 8 reactions.
The model file names no subsystems; reactions are grouped by the subsystem or pathway that their identifiers have in BiGG, VMH, KEGG or MetaCyc, so a group may be only a fragment of its pathway.

reaction | equation | compartment | EC | gene rule | PMID
butyraldehyde:NAD+ oxidoreductase (CoA-acetylating) | NAD + CoA + Butanal => NADH + H+ + Butyryl-CoA | cytosol | 1.2.1.10, 1.2.1.57 | - | -
Butanoyl-CoA:orthophosphate butanoyltransferase | Phosphate + H+ + Butyryl-CoA <=> CoA + Butanoylphosphate | cytosol | 2.3.1.19 | - | -
4-Hydroxybutanoate:NAD+ oxidoreductase | NADH + H+ + 4-Oxobutanoate => NAD + 4-Hydroxybutanoate | cytosol | 1.1.1.61 | - | -
acetyl-CoA: 4-hydroxybutanoate CoA transferase | Acetyl-CoA + 4-Hydroxybutanoate <=> Acetate + 4-Hydroxybutyryl-CoA | cytosol | 2.8.3.- | - | -
4-hydroxybutyryl-CoA dehydratase | 4-Hydroxybutyryl-CoA <=> H2O + 3-Butenoyl-CoA | cytosol | 4.2.1.120 | - | -
Vinylacetyl-CoA delta3-delta2-isomerase | 3-Butenoyl-CoA <=> Crotonyl-CoA | cytosol | 5.3.3.3 | - | -
rxn02527 | NADH + H+ + Butanal => NAD + n-Butanol | cytosol | 1.1.1.- | - | -
rxn02528 | NADPH + H+ + Butanal <=> NADP + n-Butanol | cytosol | 1.1.1.- | - | -